Lactobacillus senmaizukei DSM 21775 = NBRC 103853 (Tjmoutinho/Lactobacillus): Thiamine metabolism
Organism: Levilactobacillus senmaizukei DSM 21775 = NBRC 103853
7 reactions and 8 genes.
The model file names no subsystems; reactions are grouped by the subsystem or pathway that their identifiers have in BiGG, VMH, KEGG or MetaCyc, so a group may be only a fragment of its pathway.

1. ATP:thiamine diphosphotransferase, EC 2.7.6.2
   ATP + Thiamin <=> AMP + TPP + H+  (cytosol)
   Genes: 1423803_._4_._peg_._1475

2. ATP:thiamin-phosphate phosphotransferase, EC 2.7.4.16
   ATP + H+ + Thiamine phosphate <=> ADP + TPP  (cytosol)
   Genes: 1423803_._4_._peg_._922

3. Thiamin hydrolase, EC 3.5.99.2
   H2O + Thiamin => H+ + Toxopyrimidine + 4-Methyl-5--2-hydroxyethyl-thiazole  (cytosol)
   Genes: 1423803_._4_._peg_._1512 or 1423803_._4_._peg_._1911

4. ATP:4-amino-5-hydroxymethyl-2-methylpyrimidine 5-phosphotransferase, EC 2.7.1.49
   ATP + Toxopyrimidine <=> ADP + H+ + 4-Amino-5-phosphomethyl-2-methylpyrimidine  (cytosol)
   Genes: 1423803_._4_._peg_._233 or 1423803_._4_._peg_._64

5. ATP:4-amino-2-methyl-5-phosphomethylpyrimidine phosphotransferase, EC 2.7.4.7
   ATP + H+ + 4-Amino-5-phosphomethyl-2-methylpyrimidine <=> ADP + 4-Amino-2-methyl-5-diphosphomethylpyrimidine  (cytosol)
   Genes: 1423803_._4_._peg_._233 or 1423803_._4_._peg_._64

6. 2-methyl-4-amino-5-hydroxymethylpyrimidine-diphosphate:4-methyl-5-(2-phosphoethyl)-thiazole 2-methyl-4-aminopyridine-5-methenyltransferase, EC 2.5.1.3
   4-Methyl-5--2-phosphoethyl-thiazole + 4-Amino-2-methyl-5-diphosphomethylpyrimidine <=> PPi + Thiamine phosphate  (cytosol)
   Genes: 1423803_._4_._peg_._232

7. ATP:4-methyl-5-(2-hydroxyethyl)-thiazole 2-phosphotransferase, EC 2.7.1.50
   ATP + 4-Methyl-5--2-hydroxyethyl-thiazole <=> ADP + H+ + 4-Methyl-5--2-phosphoethyl-thiazole  (cytosol)
   Genes: 1423803_._4_._peg_._234